AGORA2 Escherichia coli EC1848: Primary amine metabolism
Organism: Escherichia coli EC1848
3 reactions and 4 genes.

reaction | equation | compartment | EC | gene rule | PMID
Octopamine hydro-lyase (deaminating) | p-Hydroxyphenylethanolamine ⇌ (4-hydroxyphenyl)acetaldehyde + Ammonium | cytosol | - | WP_000174589.1 or BC05_RS10170 | -
NADH:trimethylamine-N-oxide oxidoreductase, irreversible | Flavin adenine dinucleotide oxidized + Water + trimethylamine → Flavin adenine dinucleotide reduced + proton + Trimethylamine N-oxide | cytosol | - | BC05_RS18465 or BC05_RS12890 | -
NADH:trimethylamine-N-oxide oxidorductase, irreversible | 2 proton + Nicotinamide adenine dinucleotide - reduced + Trimethylamine N-oxide → Water + Nicotinamide adenine dinucleotide + trimethylamine | cytosol | - | BC05_RS18465 or BC05_RS12890 | -

Genes: BC05_RS18465, BC05_RS12890, WP_000174589.1, BC05_RS10170